One subsystem of AGORA2 Escherichia coli KTE138, a genome-scale metabolic model of Escherichia coli KTE138, version 2.01: 6 reactions and 7 genes.

reaction | equation | compartment | EC | gene rule | PMID
4 hydroxybenzoate carboxy lyase phenol forming | 4-hydroxybenzoate + proton <=> Carbon dioxide + Phenol | cytosol | - | WK1_RS01120 | -
4-Nitrophenyl phosphate phosphohydrolase | 4-nitrophenyl phosphate(2-) + Water => proton + hydrogenphosphate + 4-Hydroxynitrobenzene, p-Nitrophenol | cytosol | 3.1.3.1, 3.1.3.2, 3.1.3.41 | WP_001297128.1 or WK1_RS19940 | -
ATP:anthranilate N-adenylyltransferase | anthranilate + ATP <=> N-Adenylylanthranilate + Diphosphate | cytosol | - | WK1_RS20875 | -
4-aminobenzoate,NADPH:oxygen oxidoreductase (1-hydroxylating, decarboxylating) | 4-Aminobenzoate + 2 proton + Nicotinamide adenine dinucleotide phosphate - reduced + O2 => 4-Aminophenol + Carbon dioxide + Water + Nicotinamide adenine dinucleotide phosphate | cytosol | - | WP_001175457.1 or WK1_RS00370 | -
4-aminobenzoate,NADH:oxygen oxidoreductase (1-hydroxylating, decarboxylating) | 4-Aminobenzoate + 2 proton + Nicotinamide adenine dinucleotide - reduced + O2 => 4-Aminophenol + Carbon dioxide + Water + Nicotinamide adenine dinucleotide | cytosol | - | WK1_RS00370 or WP_001175457.1 | -
Acylamide aminohydrolase | Benzamide + Water => benzoate + Ammonium | cytosol | 3.5.1.4 | WK1_RS20530 | -

Genes: WK1_RS01120, WP_001297128.1, WK1_RS19940, WK1_RS20875, WP_001175457.1, WK1_RS00370, WK1_RS20530

Subsystem: Aminobenzoate degradation